One subsystem of Blautia hydrogenotrophica DSM 10507 (cgj-tang/MAMBO_MCMC_run), a genome-scale metabolic model of Blautia hydrogenotrophica DSM 10507: 4 reactions.
The model file names no subsystems; reactions are grouped by the subsystem or pathway that their identifiers have in BiGG, VMH, KEGG or MetaCyc, so a group may be only a fragment of its pathway.

1. Formate Dehydrogenase(Ferredoxin dependent)
   carbon dioxide + Reduced ferredoxin <=> Oxidized ferredoxin + Formate + proton  (cytosol)

2. Ferredoxin NADPH linked hydrogenase
   Reduced ferredoxin + proton + Nicotinamide adenine dinucleotide phosphate - reduced <=> Oxidized ferredoxin + 2 Hydrogen + Nicotinamide adenine dinucleotide phosphate  (cytosol)

3. Ferredoxin NADH linked hydrogenase
   Reduced ferredoxin + proton + Nicotinamide adenine dinucleotide - reduced <=> Oxidized ferredoxin + 2 Hydrogen + Nicotinamide adenine dinucleotide  (cytosol)

4. 5,10-methylenetetrahydrofolate reductase (Ferredoxin) Electron bifurcating, EC 1.5.7.1
   Oxidized ferredoxin + 3 proton + 5,10-Methylenetetrahydrofolate + 2 Nicotinamide adenine dinucleotide - reduced <=> 5-Methyltetrahydrofolate + Reduced ferredoxin + 2 Nicotinamide adenine dinucleotide  (cytosol)

Subsystem: Wood-Ljungdahl Pathway